Exchange and demand reactions in an organism or community that the file does not name
Subsystem of SRR9220153.asm1 (Gibbons-Lab/2021_microbiome_course_data), a genome-scale metabolic model of an organism or community that the file does not name. It holds 442 reactions.

Boundary reactions, cytosol, leaves the system: 2-Octaprenyl-6-hydroxyphenol; P-Cresol; Aminoacetaldehyde; Heme O C49H56FeN4O5; Lipoate (protein bound); Siroheme; 4-Hydroxy-benzyl alcohol.

Boundary reactions, extracellular space, both ways: (R)-Propane-1,2-diol; (S)-Propane-1,2-diol; 1,4-alpha-D-glucan; 1,5-Diaminopentane; 2',3'-Cyclic AMP; 2',3'-Cyclic CMP; 2',3'-Cyclic GMP; 2',3'-Cyclic UMP; 2,3-diaminopropionate; 2,5-diketo-D-gluconate; Meso-2,6-Diaminoheptanedioate; 2-Aminoethylphosphonate; 2-Dehydro-3-deoxy-D-gluconate; 2 Hydroxymethyl phenol; N 2 methyl 3 5 dinitrophenyl 4 methyl 3 5 dinitroaniline; D-Glycerate 2-phosphate; 3,4-Dihydroxyphenylacetaldehyde; N N bis 3 5 dinitrotolyl amine; 3 AMP; 3 CMP; Guanosine 3 phosphate; 3 Hydroxy 4 acetylthiobutanoic acid; 3-hydroxycinnamic acid; 3 Hydroxyphenylacetic acid C8H8O3; 3-(3-hydroxy-phenyl)propionate; 3-Methylbutanoic acid; 3-Oxoadipate; 3-Phospho-D-glycerate; 3 UMP; 4-Aminobutanoate; 4-aminobenzoyl-glutamate; 4-Amino-5-hydroxymethyl-2-methylpyrimidine; 4 Hydroxyphenylacetic acid C8H8O3; 4-Hydroxyphenylacetaldehyde; 4-Hydroxyphenylacetate; 4-Hydroxy-L-threonine; 5-Dehydro-D-gluconate; 5'-deoxyribose; 5-Methylthio-5-deoxy-D-ribulose 1-phosphate; 5-Methylthio-D-ribose; 6 Aminopenicillanic acid; 6 acetylthiohexanoic acid; L-alanine-D-glutamate-meso-2,6-diaminoheptanedioate-D-alanine; L-alanine-D-glutamate-meso-2,6-diaminoheptanedioate; L-alanine-D-glutamate; L-alanine-L-glutamate; Acetate; Acetoacetate; Acetaldehyde; N-Acetyl-D-galactosamine 1-phosphate; N-Acetyl-D-galactosamine; N-Acetyl-D-glucosamine 1-phosphate; N-Acetyl-D-glucosamine; N-Acetyl-D-mannosamine; N-Acetylmuramate; N-Acetylneuraminate; Cis-Aconitate; O-Acetyl-L-serine; R Acetoin; Adenine; Adenosine; Agmatine; Aminoimidazole-riboside; 2-Oxoglutarate; Beta-Alanine; Ala L asp L; Ala L glu L; Ala-L-Thr-L; D-Alanine; L-Alanine; Ala-Gln; Ala-His; Ala-Leu; D-Alanyl-D-alanine; L-alanylglycine; L alaninylhistidine; L alaninylleucine; L alaninylthreonine; L alaninyltryptophan; D-Allose; Allantoin; AMP; N-Acetyl-D-glucosamine(anhydrous)N-Acetylmuramic acid; D Arabinose; L-Arabinose; Arbutin; L-Arginine; L-Ascorbate; L-Asparagine; Arsenite; Arsenate; L-Aspartate; Butyrate (n-C4:0); Butanesulfonate; Butanesulfonate; Benzoate; Calcium; L-Carnosine; Cellobiose; Cys Gly; Choline; Choline sulfate; N,N'-diacetylchitobiose; Citrate; Chloride; CMP; CO2; Carbon monoxide; Co2+; Coprogen; Coprogen unloaded (no Fe(III)); Creatine cytosol; L-Carnitine; Cytosine; Crotonobetaine; Copper; Cu+; Hydrogen cyanide; Cyanate; D-Cysteine; L-Cysteine; Cytidine; Diacetylchitobiose; Deoxyadenosine; DAMP; Decanoate (n-C10:0); DCMP; Deoxycytidine; Dodecanoate (n-C12:0); DGMP; Deoxyguanosine; Dihydroxyacetone; DIMP C10H12N4O7P; Deoxyinosine; Dimethyl sulfide; Dimethyl sulfoxide; Dopamine; Deoxyribose; DTMP; DUMP; Deoxyuridine; 1-deoxy-D-xylulose; Enterochelin; Ethanolamine; Ethanesulfonate; Ethanesulfonate; Ethanol; D-Fructose 6-phosphate; Flavin adenine dinucleotide oxidized; Formaldehyde.

Boundary reactions, extracellular space, both ways: Fe2+; Iron (Fe3+); Fe(III)dicitrate; 2-3-dihydroxybenzoylserine trimer-Fe-III; Ferric 2,3-dihydroxybenzoylserine; Fe(III)hydroxamate; Fe(III)hydoxamate, unloaded; Ferrypyoverdine P putida KT2440 specific; Fe-enterobactin; Generic ferrioxamine-Fe-III; Ferroxamine minus Fe(3); FMN C17H19N4O9P; Folate; Formate; Formamide; D-Fructose; D-Fructuronate; L-Fucose; Fumarate; D-Glucose 1-phosphate; Sn-Glycero-3-phosphocholine; Sn-Glycero-3-phosphoethanolamine; Glycerophosphoglycerol; Sn-Glycero-3-phospho-1-inositol; Glycerophosphoserine; D-Glucose 6-phosphate; Alpha-D-Galactose 1-phosphate; Beta D-Galactose; D-Galactose; D Galactosamine C6H13NO5; D-Galactarate; D-Galactonate; L-Galactonate; D Galactarate; Galactitol; D-Galacturonate; D-Glucosamine 6-phosphate; D-Glucosamine; GDP; D-Glucose; Alpha D-glucose; D-Gluconate; D-Glucarate; D-Glucuronate 1-phosphate; D-Glucuronate; L-Glutamine; L-Glutamate; Beta-1,3/1,4-glucan (Barley, n=4, Glc beta1->3,4 Glc); Beta-1,3/1,4-glucan (Barley, n=6, Glc beta1->3,4 Glc); Gly asn L; Gly asp L; Gly-Cys; Glycine; Gly-Gln; Gly glu L; Gly-Leu; Gly-Met; Gly-Phe; Gly pro L C7H12N2O3; Gly-Tyr; D-Glyceraldehyde; Glycine betaine; Glycerol 2-phosphate; Glycerol 3-phosphate; (R)-Glycerate; Glycerol; Glycolate; L glycinylglutamine; L glycinylglutamate; Glycylglycine; Glycine-glycine-glutamine tripeptide; L Glycinylmethionine; Glycylphenylalanine; L glycinylserine; GMP; Guanosine; Oxidized glutathione; Reduced glutathione; GTP; Guanine; Hydrogen; Hydrogen peroxide; H2O; Hydrogen sulfide; H+; Hexadecanoate (n-C16:0); Hexadecenoate (n-C16:1); Hexanesulfonate; L-Histidine; L histidinylglycine; L histidinylhistidine; L-Homoserine; Heptanoate; Hydroquinone; Hexanoate (n-C6:0); Hypoxanthine; Isobutanol; Isocitrate; L-Idonate; L-Isoleucine; IMP; Indole; Myo-Inositol; Inosine; Isethionic acid; Iron bound extracellular staphyloferrin A; Iron bound extracellular staphyloferrin B; Isethionate; Potassium; D-Lactate; L-Lactate; Lactose; L-Leucine; Leucylleucine; Lipoate; Laminaribiose; Linoleic acid (all cis C18:2) n-6; L-Lysine; Lysine-glutamine-glycine tripeptide; L-Lyxose; M-Xylene; Alpha Methyl D glucoside; D-Malate; L-Malate; Maltose; Maltoheptaose; Maltohexaose; Maltopentaose; Maltotriose; Maltotetraose; D-Mannose 6-phosphate; D-Mannose; 2(alpha-D-Mannosyl)-D-glycerate; Beta Methylglucoside; Melibiose; Methanol; Met L ala L C8H16N2O3S; D-Methionine; L-Methionine; 1-O-methyl-Beta-D-glucuronate; L methionine R oxide; L Methionine S oxide; L-methionine-R-sulfoxide; L-Methionine Sulfoxide; Magnesium; Myo-Inositol hexakisphosphate; S-Methyl-L-methionine; Manganese; D-Mannitol; Molybdate.

Boundary reactions, extracellular space, both ways: Methanesulfonate; (2R,4S)-2-methyl-2,3,3,4-tetrahydroxytetrahydrofuran; Nitrous oxide; Nicotinate; Ammonium; NMN; Nitrite; Nitrate; Nitric oxide; Nonanoate; O2; Superoxide anion; Oxaloacetate; Octadecanoate (n-C18:0); Octadecenoate (n-C18:1); Octanoate (n-C8:0); D-Ornithine; L Ornithine; Ornithine; Orotate; P-methyltoluene; Phenylacetic acid; Phenylacetaldehyde; Phenylethyl alcohol; Phenethylamine; Penicillin G C16H18N2O4S; Pentanesulfonate; Phosphoenolpyruvate; L-Phenylalanine; 10 Phenyldecanoic acid; 7 Phenylheptanoic acid; 6 Phenylhexanoic acid; Protoheme; 9 Phenylnonanoic acid; 8 Phenyloctanoic acid; 5 phenylvaleric acid; Phosphate; (R)-Pantothenate; Propionate (n-C3:0); Propanal; Phosphonate; Diphosphate; Phenylpropanoate; Phosphonate; L-Proline; L-Prolinylglycine; Proline-histidine-glutamine tripeptide; O-Phospho-L-serine; Pseudouridine; Pentanoate; Putrescine; Petroselaidic acid; Pyridoxamine; Pyridoxal; Pyridoxine; Pyoverdine P putida specific; Pyruvate; Quinate; Alpha-D-Ribose 5-phosphate; Raffinose; D-Ribose; Riboflavin C17H20N4O6; L-Rhamnose; N Ribosylnicotinamide; Sulfur; Salicylate; Salmochelin-S4; Salmochelin-S4-Fe-III; Salicin; D-Sorbitol; Selenate; D-Serine; L-Serine; Serine-glutamine-glycine tripeptide; Siroheme; Shikimate; Selenite; Sulfite; Sulfate; Spermidine; Staphyloferrin A; Staphyloferrin B; Succinate; Sucrose; Sulfoacetate; Sulfoacetate; D-Tagatose; D-tartrate; L-tartrate; Taurine; Thiocyanate; Tetrathionate; Tagatose; Thiamin; L-Threonine; L-Threonine O-3-phosphate; Thymine; Thymidine; Trimethylamine; Trimethylamine N-oxide; 2 4 6 Trinitrotoluene; Toluene; Trehalose; L-Tryptophan; Thiosulfate; Tetradecanoate (n-C14:0); Tetradecenoate (n-C14:1); Trithionate; Tyramine; L-Tyrosine; Phosphotyrosine; UDP-N-acetyl-D-glucosamine; Undecaprenyl diphosphate; Undecaprenyl phosphate; UDP-N-acetyl-D-galactosamine; UDPglucose; UDPgalactose; UDP-D-glucuronate; UMP; Uracil; Urate; Urea; Uridine; Vaccenic acid; D Valine; L-Valine; Xanthine; Xanthosine 5'-phosphate; Xanthosine; Xylotriose; D-Xylose; Xylan (4 backbone units, 1 glcur side chain); Xylobiose; L-Xylulose; Zinc.